AGORA2 Acinetobacter baumannii AB 2008 15 45: Benzoate degradation
Organism: Acinetobacter baumannii AB 2008 15 45
11 reactions and 18 genes.

1. 2-Oxo-2,5-dihydrofuran-5-acetate delta3-delat2-isomerase, EC 5.3.3.4
   Muconolactone <=> 5-Oxo-4,5-dihydrofuran-2-acetate  (cytosol)
   Genes: B752_RS0102575
   MetaNetX MNXR3657

2. 3-oxoadipate enol-lactone hydrolase, EC 3.1.1.24
   5-Oxo-4,5-dihydrofuran-2-acetate + H2O => 3-Oxoadipate + H+  (cytosol)
   Genes: B752_RS0102600 or B752_RS0102785
   MetaNetX MNXR4008

3. protocatechuate 3,4-dioxygenase, EC 1.13.11.3
   Protocatechuate + O2 => 3-Carboxy-cis,cis-muconate + 2 H+  (cytosol)
   Genes: B752_RS0102765 or B752_RS0102770
   MetaNetX MNXR4119

4. 2-Carboxy-2,5-dihydro-5-oxofuran-2-acetate lyase (decyclizing), EC 5.5.1.2
   2-Carboxy-2,5-dihydro-5-oxofuran-2-acetate <=> 3-Carboxy-cis,cis-muconate + H+  (cytosol)
   Genes: B752_RS0102790
   MetaNetX MNXR3655

5. 3-oxoadipyl-CoA thiolase, EC 2.3.1.174
   CoA + 3-Oxoadipyl-CoA => Acetyl-CoA + Succinyl-CoA  (cytosol)

6. benzoate 1,2-dioxygenase, EC 1.14.12.10
   benzoate + H+ + NADH + O2 => cis-1,2-dihydroxycyclohexa-3,5-diene-1-carboxylate + NAD+  (cytosol)
   Genes: (B752_RS0109900 or B752_RS0105005) or (B752_RS0102650 or B752_RS0105010 or B752_RS0109895)
   MetaNetX MNXR986

7. 1,2-dihydrodihydroxybenzoate dehydrogenase, EC 1.3.1.25
   cis-1,2-dihydroxycyclohexa-3,5-diene-1-carboxylate + NAD+ => Catechol + CO2 + H+ + NADH  (cytosol)
   Genes: B752_RS0104995
   MetaNetX MNXR989

8. catechol 1,2-dioxygenase, EC 1.13.11.1
   Catechol + O2 => cis,cis-Muconate + H+  (cytosol)
   Genes: B752_RS0102580
   MetaNetX MNXR1048

9. muconate cycloisomerase, EC 5.5.1.1
   cis,cis-Muconate + H+ <=> mucolactone  (cytosol)
   Genes: B752_RS0120125 or B752_RS0102570
   MetaNetX MNXR3656

10. Benzoate 1,2-dioxygenase, NADP, EC 1.14.12.10
   benzoate + H+ + NADPH + O2 => cis-1,2-dihydroxycyclohexa-3,5-diene-1-carboxylate + NADP+  (cytosol)
   Genes: (B752_RS0105005 or B752_RS0109900) or (B752_RS0109895 or B752_RS0105010 or B752_RS0102650)
   MetaNetX MNXR16233

11. 4-carboxymuconolactone decarboxylase, EC 4.1.1.44
   2-Carboxy-2,5-dihydro-5-oxofuran-2-acetate + H+ => 5-Oxo-4,5-dihydrofuran-2-acetate + CO2  (cytosol)
   Genes: B752_RS0102775 or B752_RS0118050 or B752_RS0113930
   MetaNetX MNXR228